Path2Models BMID000000142230: Pentose phosphate pathway
Organism: Sinorhizobium meliloti (strain BL225C)
30 reactions and 39 genes.
The model assigns no subsystems; reactions are grouped by the KEGG pathway of their KEGG reaction, so a group may be only a fragment of its pathway. Arrows are two-way because the pipeline did not curate directions.

reaction | equation | compartment | EC | gene rule | PMID
D-fructose-1,6-bisphosphate D-glyceraldehyde-3-phosphate-lyase (glycerone-phosphate-forming) | D-fructofuranose 1,6-bisphosphate(4-) ⇌ D-glyceraldehyde 3-phosphate + glycerone phosphate | intracellular | 4.1.2.13 | SinmeB_2598 or SinmeB_3805 or SinmeB_4470 | -
2-dehydro-3-deoxy-D-gluconate-6-phosphate D-glyceraldehyde-3-phosphate-lyase | pyruvate + D-glyceraldehyde 3-phosphate ⇌ 2-dehydro-3-deoxy-6-phosphonato-D-gluconate(3-) | intracellular | 4.1.2.-, 4.1.2.14 | SinmeB_2385 or SinmeB_2713 | -
ATP:2-dehydro-3-deoxy-D-gluconate 6-phosphotransferase | H(+) + 2-dehydro-3-deoxy-6-phosphonato-D-gluconate(3-) + ADP ⇌ ATP + 2-dehydro-3-deoxy-D-gluconate | intracellular | 2.7.1.45 | SinmeB_2234 | -
6-Phospho-D-gluconate hydro-lyase(2-dehydro-3-deoxy-6-phospho-D-gluconate-forming) | H2O + 2-dehydro-3-deoxy-6-phosphonato-D-gluconate(3-) ⇌ 6-phosphonatooxy-D-gluconate | intracellular | 4.2.1.12 | SinmeB_0309 | -
6-phospho-D-gluconate:NADP+ 2-oxidoreductase (decarboxylating) | CO(2) + D-ribulose 5-phosphate(2-) + NADPH ⇌ 6-phosphonatooxy-D-gluconate + NADP(+) | intracellular | 1.1.1.-, 1.1.1.44 | SinmeB_1744 | -
6-Phospho-D-glucono-1,5-lactone lactonohydrolase | H2O + 6-O-phosphono-D-glucono-1,5-lactone ⇌ H(+) + 6-phosphonatooxy-D-gluconate | intracellular | 3.1.1.31 | SinmeB_0310 | -
ATP:D-Gluconate 6-phosphotransferase | H(+) + 6-phosphonatooxy-D-gluconate + ADP ⇌ ATP + D-gluconate | intracellular | 2.7.1.12 | SinmeB_3960 | -
D-Glucono-1,5-lactone lactonohydrolase | H2O + D-glucono-1,5-lactone ⇌ H(+) + D-gluconate | intracellular | 3.1.1.17 | SinmeB_4227 or SinmeB_5508 | -
D-Gluconate:(acceptor) 2-oxidoreductase | H(+) + D-gluconate + FAD ⇌ H(+) + FADH2 + 2-dehydro-D-gluconate | intracellular | 1.1.99.3 | SinmeB_5878 or SinmeB_5879 | -
D-gluconate:NADP+ 2-oxidoreductase | H(+) + 2-dehydro-D-gluconate + NADPH ⇌ D-gluconate + NADP(+) | intracellular | 1.1.1.215 | SinmeB_5878 or SinmeB_5879 | -
D-glucose-6-phosphate:NADP+ 1-oxidoreductase | H(+) + 6-O-phosphono-D-glucono-1,5-lactone + NADPH ⇌ NADP(+) + beta-D-glucose 6-phosphate(2-) | intracellular | 1.1.1.49 | SinmeB_0311 | -
alpha-D-Glucose 6-phosphate ketol-isomerase | alpha-D-glucose 6-phosphate(2-) ⇌ beta-D-glucose 6-phosphate(2-) | intracellular | 5.1.3.15, 5.3.1.9 | SinmeB_0118 or SinmeB_2384 or SinmeB_3523 | -
2-deoxy-D-ribose-5-phosphate acetaldehyde-lyase (D-glyceraldehyde-3-phosphate-forming) | D-glyceraldehyde 3-phosphate + acetaldehyde ⇌ 2-deoxy-D-ribofuranose 5-phosphate(2-) | intracellular | 4.1.2.4 | SinmeB_2390 or SinmeB_3860 | -
R02750 | H(+) + 2-deoxy-D-ribofuranose 5-phosphate(2-) + ADP ⇌ ATP + Deoxyribose | intracellular | 2.7.1.15 | SinmeB_0050 | -
2-deoxy-D-ribose 1-phosphate 1,5-phosphomutase | 2-deoxy-alpha-D-ribose 1-phosphate(2-) ⇌ 2-deoxy-D-ribofuranose 5-phosphate(2-) | intracellular | 5.4.2.7 | SinmeB_3241 | -
Sedoheptulose-7-phosphate:D-glyceraldehyde-3-phosphate glycolaldehyde transferase | sedoheptulose 7-phosphate(2-) + D-glyceraldehyde 3-phosphate ⇌ D-xylulose 5-phosphate(2-) + D-ribose 5-phosphate | intracellular | 2.2.1.1 | SinmeB_1446 or SinmeB_1447 or SinmeB_2400 or SinmeB_2594 or SinmeB_4469 | -
ATP:D-ribose-5-phosphate diphosphotransferase | H(+) + AMP + 5-phosphoribosyl diphosphate ⇌ ATP + D-ribose 5-phosphate | intracellular | 2.7.6.1 | SinmeB_2175 | -
D-Ribose 1,5-phosphomutase | alpha-D-ribose 1-phosphate(2-) ⇌ D-ribose 5-phosphate | intracellular | 5.4.2.2, 5.4.2.7 | SinmeB_3241 or SinmeB_2676 or SinmeB_3994 | -
ATP:D-ribose 5-phosphotransferase | H(+) + ADP + D-ribose 5-phosphate ⇌ ATP + beta-D-ribose | intracellular | 2.7.1.15 | SinmeB_0050 | -
D-ribose-5-phosphate aldose-ketose-isomerase | D-ribulose 5-phosphate(2-) ⇌ D-ribose 5-phosphate | intracellular | 5.3.1.20, 5.3.1.6 | SinmeB_1606 or SinmeB_2049 or SinmeB_4303 | -
D-Ribulose-5-phosphate 3-epimerase | D-xylulose 5-phosphate(2-) ⇌ D-ribulose 5-phosphate(2-) | intracellular | 5.1.3.1 | SinmeB_1505 or SinmeB_4474 | -
D-Fructose 6-phosphate:D-glyceraldehyde-3-phosphate glycolaldehyde transferase | D-xylulose 5-phosphate(2-) + D-erythrose 4-phosphate(2-) ⇌ D-glyceraldehyde 3-phosphate + beta-D-fructofuranose 6-phosphate(2-) | intracellular | 2.2.1.1 | SinmeB_1446 or SinmeB_1447 or SinmeB_2400 or SinmeB_2594 or SinmeB_4469 | -
sedoheptulose-7-phosphate:D-glyceraldehyde-3-phosphate glyceronetransferase | D-erythrose 4-phosphate(2-) + beta-D-fructofuranose 6-phosphate(2-) ⇌ sedoheptulose 7-phosphate(2-) + D-glyceraldehyde 3-phosphate | intracellular | 2.2.1.2 | SinmeB_2867 | -
D-Fructose-1,6-bisphosphate 1-phosphohydrolase | H2O + D-fructofuranose 1,6-bisphosphate(4-) ⇌ beta-D-fructofuranose 6-phosphate(2-) + phosphate | intracellular | 3.1.3.11 | SinmeB_4467 | -
alpha-D-Glucose 6-phosphate ketol-isomerase | beta-D-fructofuranose 6-phosphate(2-) ⇌ alpha-D-glucose 6-phosphate(2-) | intracellular | 5.3.1.9 | SinmeB_0118 or SinmeB_2384 or SinmeB_3523 | -
ATP:D-fructose-6-phosphate 1-phosphotransferase | H(+) + D-fructofuranose 1,6-bisphosphate(4-) + ADP ⇌ ATP + beta-D-fructofuranose 6-phosphate(2-) | intracellular | 2.7.1.11 | SinmeB_4467 | -
ADP:D-fructose-6-phosphate 1-phosphotransferase | H(+) + AMP + D-fructofuranose 1,6-bisphosphate(4-) ⇌ ADP + beta-D-fructofuranose 6-phosphate(2-) | intracellular | 2.7.1.146 | SinmeB_4467 | -
ATP:ribose-1,5-bisphosphate phosphotransferase | 5-phosphoribosyl diphosphate + ADP ⇌ ATP + alpha-D-ribose 1,5-bisphosphate | intracellular | 2.7.4.23 | SinmeB_3826 | -
D-glucose:ubiquinone oxidoreductase | D-glucono-1,5-lactone + Ubiquinol ⇌ D-glucopyranose + Ubiquinone | intracellular | 1.1.5.2 | SinmeB_0595 | -
D-glucose:acceptor 1-oxidoreductase | AH2 + D-glucono-1,5-lactone ⇌ D-glucopyranose + an oxidized electron acceptor | intracellular | 1.1.99.10, 1.1.99.35 | SinmeB_0595 | -